One subsystem of Lactobacillus rossiae DSM 15814 (Tjmoutinho/Lactobacillus), a genome-scale metabolic model of Furfurilactobacillus rossiae DSM 15814: 4 reactions and 3 genes.
The model file names no subsystems; reactions are grouped by the subsystem or pathway that their identifiers have in BiGG, VMH, KEGG or MetaCyc, so a group may be only a fragment of its pathway.

1. (S)-3-Hydroxybutanoyl-CoA:NADP+ oxidoreductase, EC 1.1.1.157
   NADP + (S)-3-Hydroxybutyryl-CoA <-> NADPH + H+ + Acetoacetyl-CoA  (cytosol)
   Genes: 1114972_._5_._peg_._1051 or 1114972_._5_._peg_._1051

2. rxn11610, EC 3.7.1.-
   H2O + 4-Carboxy-2-hydroxymuconate semialdehyde <-> Formate + H+ + 4-Methylene-2-oxoglutarate  (cytosol)
   Genes: 1114972_._5_._peg_._1258

3. 4-Carboxymuconolactone carboxy-lyase, EC 4.1.1.44
   H+ + 4-Carboxymuconolactone -> CO2 + 3-oxoadipate-enol-lactone  (cytosol)
   Genes: 1114972_._5_._peg_._1444

4. rxn03873, EC 3.7.1.-, 3.7.1.21
   2 H2O + 6-Ketoxycyclohex-1-ene-1-carboxyl-CoA <-> H+ + 3-Hydroxypimelyl-CoA  (cytosol)
   Genes: 1114972_._5_._peg_._1258

Genes: 1114972_._5_._peg_._1051, 1114972_._5_._peg_._1258, 1114972_._5_._peg_._1444

Subsystem: Benzoate degradation